Glycine, serine, alanine, and threonine metabolism in Streptococcus gallolyticus subsp gallolyticus ATCC 43143
Subsystem of AGORA2 Streptococcus gallolyticus subsp gallolyticus ATCC 43143, a genome-scale metabolic model of Streptococcus gallolyticus subsp gallolyticus ATCC 43143, version 2.01. It holds 14 reactions and 15 genes.

- L-aspartate + ATP -> 4-Phospho-L-aspartate + ADP in the cytosol. aspartate kinase, irreversible, encoded by 981539.3.355.peg.
- L-Aspartate 4-semialdehyde + NADP+ + phosphate <-> 4-Phospho-L-aspartate + H+ + NADPH in the cytosol. aspartate-semialdehyde dehydrogenase (EC 1.2.1.11), encoded by 981539.3.1104_2.peg.
- Choline + NAD+ -> betaine aldehyde + H+ + NADH in the cytosol. choline dehydrogenase (EC 1.1.1.-, 1.1.1.1), encoded by g.3836.peg.1272 or g.3836.peg.1390.
- S-Aminomethyldihydrolipoylprotein + 5,6,7,8-Tetrahydrofolate -> Dihydrolipolprotein + 5,10-Methylenetetrahydrofolate + Ammonium in the cytosol. glycine cleavage complex (EC 2.1.2.10), encoded by g.3836.peg.1476.
- L-serine + 5,6,7,8-Tetrahydrofolate <-> Glycine + H2O + 5,10-Methylenetetrahydrofolate in the cytosol. Glycine Hydroxymethyltransferase, Reversible (EC 2.1.2.1), encoded by 981539.3.1029.peg.
- L-homoserine + NAD+ <-> L-Aspartate 4-semialdehyde + H+ + NADH in the cytosol. homoserine dehydrogenase (NADH) (EC 1.1.1.3), encoded by 981539.3.1236.peg.
- L-homoserine + NADP+ <-> L-Aspartate 4-semialdehyde + H+ + NADPH in the cytosol. homoserine dehydrogenase (NADPH) (EC 1.1.1.3), encoded by 981539.3.1236.peg.
- ATP + L-homoserine -> ADP + H+ + O-phosphonato-L-homoserine(2-) in the cytosol. homoserine kinase (EC 2.7.1.39), encoded by 981539.3.1235_6.peg.
- H2O + O-phosphonato-L-homoserine(2-) -> phosphate + L-threonine in the cytosol. Threonine Synthase (EC 4.2.3.1), encoded by 981539.3.41.peg.
- L-threonine -> Acetaldehyde + Glycine in the cytosol. Threonine aldolase, encoded by 981539.3.1963.peg.
- L-threonine -> 2-Oxobutanoate + Ammonium in the cytosol. L-Threonine Deaminase (EC 4.3.1.19), encoded by 981539.3.332_1.peg.
- 3-Phospho-D-glycerate + NAD+ <-> 3-phosphonatooxypyruvate(3-) + H+ + NADH in the cytosol. 3-Phospho-D-glycerateNAD+ 2-oxidoreductase (EC 1.1.1.95), encoded by 981539.3.1737.peg or 981539.3.832.peg.
- 3-phosphonatooxypyruvate(3-) + L-glutamate -> 2-Oxoglutarate + O-Phospho-L-serine in the cytosol. Phosphoserine Transaminase (EC 2.6.1.52), encoded by 981539.3.1739_2.peg.
- H2O + O-Phospho-L-serine -> phosphate + L-serine in the cytosol. Phosphoserine Phosphatase (L-Serine) (EC 3.1.3.3), encoded by 981539.3.1468_4.peg.